Histidine metabolism in Saccharomyces cerevisiae S288C
Subsystem of The Consensus Genome-Scale Metabolic Model of Yeast (hongzhonglu/digital_cell_course), a genome-scale metabolic model of Saccharomyces cerevisiae S288C. It holds 11 reactions and 8 genes.

1. ATP phosphoribosyltransferase, EC 2.4.2.17
   ATP + PRPP => 5-phosphoribosyl-ATP + diphosphate  (cytoplasm)
   Genes: HIS1
   KEGG R01071; MetaNetX MNXR96132

2. phosphoribosyl-ATP pyrophosphatase, EC 1.1.1.23, 3.5.4.19, 3.6.1.31
   5-phosphoribosyl-ATP + H2O => 1-(5-phosphoribosyl)-5'-AMP + diphosphate + H+  (cytoplasm)
   Genes: HIS4
   KEGG R04035; MetaNetX MNXR103155

3. phosphoribosyl-AMP cyclohydrolase, EC 1.1.1.23, 3.5.4.19, 3.6.1.31
   1-(5-phosphoribosyl)-5'-AMP + H2O => 1-(5-phospho-D-ribosyl)-5-[(5-phospho-D-ribosylamino)methylideneamino]imidazole-4-carboxamide  (cytoplasm)
   Genes: HIS4
   Evidence: PMID 7049842
   KEGG R04037; MetaNetX MNXR103154

4. 1-(5-phosphoribosyl)-5-[(5-phosphoribosylamino)methylideneamino)imidazole-4-carboxamide isomerase, EC 5.3.1.16
   1-(5-phospho-D-ribosyl)-5-[(5-phospho-D-ribosylamino)methylideneamino]imidazole-4-carboxamide => 5-[(5-phospho-1-deoxy-D-ribulos-1-ylamino)methylideneamino]-1-(5-phospho-D-ribosyl)imidazole-4-carboxamide  (cytoplasm)
   Genes: HIS6
   KEGG R04640; MetaNetX MNXR103169

5. Imidazole-glycerol-3-phosphate synthase, EC 2.4.2.-, 4.1.3.-
   5-[(5-phospho-1-deoxy-D-ribulos-1-ylamino)methylideneamino]-1-(5-phospho-D-ribosyl)imidazole-4-carboxamide + L-glutamine => AICAR + D-erythro-1-(imidazol-4-yl)glycerol 3-phosphate + H+ + L-glutamate  (cytoplasm)
   Genes: HIS7
   KEGG R04558; MetaNetX MNXR100811

6. imidazoleglycerol-phosphate dehydratase, EC 4.2.1.19
   D-erythro-1-(imidazol-4-yl)glycerol 3-phosphate => 3-(imidazol-4-yl)-2-oxopropyl dihydrogen phosphate + H2O  (cytoplasm)
   Genes: HIS3
   KEGG R03457; MetaNetX MNXR100813

7. histidinol-phosphate transaminase, EC 2.6.1.9
   3-(imidazol-4-yl)-2-oxopropyl dihydrogen phosphate + L-glutamate => 2-oxoglutarate + L-histidinol phosphate  (cytoplasm)
   Genes: HIS5
   KEGG R03243; MetaNetX MNXR95852

8. histidinol-phosphatase, EC 3.1.3.15
   H2O + L-histidinol phosphate => L-histidinol + phosphate  (cytoplasm)
   Genes: HIS2
   KEGG R03013; MetaNetX MNXR100642

9. histidinol dehydrogenase, EC 1.1.1.23, 3.5.4.19, 3.6.1.31
   H2O + L-histidinol + 2 NAD => 3 H+ + L-histidine + 2 NADH  (cytoplasm)
   Genes: HIS4
   KEGG R01158; MetaNetX MNXR100587

10. hnRNP arginine N-methyltransferase, EC 2.1.1.-
   L-histidine + S-adenosyl-L-methionine => H+ + N(pros)-methyl-L-histidine + S-adenosyl-L-homocysteine  (cytoplasm)
   Genes: HMT1
   Evidence: PMID 8647869
   KEGG R01159; MetaNetX MNXR141861
   Note: MetaNetX ID curated (PR #220)

11. raffinose invertase
   H2O + raffinose => D-fructose + melibiose  (extracellular)
   Evidence: PMID 4967422
   KEGG R02410; MetaNetX MNXR103420
   Note: model.S(612,2007) curated (PR #222)